Path2Models BMID000000140975: Biosynthesis of ansamycins
Organism: Thermosynechococcus elongatus (strain BP-1)
1 reaction and 1 gene.
The model assigns no subsystems; reactions are grouped by the KEGG pathway of their KEGG reaction, so a group may be only a fragment of its pathway. Arrows are two-way because the pipeline did not curate directions.

1. sedoheptulose-7-phosphate:D-glyceraldehyde-3-phosphate glycolaldehydetransferase, EC 2.2.1.-, 2.2.1.1
   sedoheptulose 7-phosphate(2-) + 1-deoxy-1-imino-D-erythrose 4-phosphate <=> 3-amino-3-deoxy-D-fructose 6-phosphate + D-ribose 5-phosphate  (intracellular)
   Genes: tll1870